iAP1008 (ZenglerLab/AspergillusGEM), a genome-scale metabolic model of an organism or community that the file does not name: subsystems with one or two reactions

Asparagine Metabolism
1. L-asparaginase (ASNN), EC 3.5.1.1, 3.5.1.38, 3.5.5.4
   L-Asparagine + H2O => L-Aspartate + Ammonium  (_c)
   Genes: APT_10264 or APT_9573 or APT_10755
2. L asparaginase  extracellular (ASNNe), EC 3.5.1.1, 3.5.1.38, 3.5.5.4
   L-Asparagine + H2O => L-Aspartate + Ammonium  (_e)
   Genes: APT_10264 or APT_9573 or APT_10755

Biomass and maintenance functions
1. Biomass SC5 notrace (BIOMASS_SC5_notrace)
   0.418411 L-Alanine + 0.046 AMP + 0.303139 L-Arginine + 0.178063 L-Asparagine + 0.276819 L-Aspartate + 59.276 ATP + 0.0447 CMP + 0.0660635 L-Cysteine + 0.0024 DCMP + 0.0036 DTMP + 0.199512 L-Glutamine + 0.300649 L-Glutamate + 0.337925 Glycine + 0.5185 Glycogen + 0.046 GMP + 59.276 H2O + 0.122455 L-Histidine + 0.248481 L-Isoleucine + 0.45638 L-Leucine + 0.217829 L-Lysine + 0.10902 L-Methionine + 0.185794 L-Phenylalanine + 0.299027 L-Proline + 0.00099 Riboflavin + 0.413013 L-Serine + 0.02 Sulfate + 0.299456 L-Threonine + 0.0234 Trehalose + 0.0754608 L-Tryptophan + 0.146459 L-Tyrosine + 0.0599 UMP + 0.31108 L-Valine + 1.1348 1 3 beta D Glucan + 0.0007 Ergosterol + 0.8079 Mannan + 6e-06 Phosphatidate yeast specific + 6e-05 Phosphatidylcholine yeast specific + 4.5e-05 Phosphatidylethanolamine yeast specific + 1.7e-05 Phosphatidylserine yeast specific + 5.3e-05 Phosphatidyl 1D myo inositol yeast specific + 6.6e-05 Triglyceride yeast specific + 0.0015 Zymosterol => 59.276 ADP + 58.7 H+ + 59.305 Phosphate  (_c)

Murein Recycling
1. N-acetylglucosamine kinase (ACGAMK), EC 2.7.1.59
   ATP + N-Acetyl-D-glucosamine => N-Acetyl-D-glucosamine 6-phosphate + ADP + H+  (_c)

Aminosugar Metabolism
1. N-acetylglucosamine 2-epimerase (ACGAM2E), EC 5.1.3.8
   N-Acetyl-D-glucosamine <=> N-Acetyl-D-mannosamine  (_c)